A KEGG organism pathway
Organism: Perca fluviatilis (European perch) (Eukaryotes > Animals > Fishes > other Teleostei)
Genes are placed on KEGG's reference pathway by orthology. The organism may not use every step.
Only part of this genome's gene assignments is listed here. (part 3 of 7)

Reaction sequence 37 (genes listed for only part of it)
8) (GalNAc)1 (GlcNAc)1 (Man)1 (Rib-ol)2 (P)3 (Ser/Thr)1 <=> (GalNAc)1 (GlcNAc)1 (Man)1 (Rib-ol)2 (Xyl)1 (P)3 (Ser/Thr)1. Reaction R12244.
9) (GalNAc)1 (GlcNAc)1 (Man)1 (Rib-ol)2 (Xyl)1 (P)3 (Ser/Thr)1 <=> (GalNAc)1 (GlcA)1 (GlcNAc)1 (Man)1 (Rib-ol)2 (Xyl)1 (P)3 (Ser/Thr)1. G13095 + UDP-D-glucuronate <=> G13096 + UDP (R12296, EC 2.4.1.-). Catalysed by beta-1,4-glucuronyltransferase 1: b4gat1 (120572679).
10) (GalNAc)1 (GlcA)1 (GlcNAc)1 (Man)1 (Rib-ol)2 (Xyl)1 (P)3 (Ser/Thr)1 <=> (GalNAc)1 (GlcA)1 (GlcNAc)1 (Man)1 (Rib-ol)2 (Xyl)2 (P)3 (Ser/Thr)1. G13096 + UDP-D-xylose <=> G13097 + UDP (R12297, EC 2.4.2.-). Catalysed by glycosyltransferase-like protein LARGE: large2 (120556525).
11) (GalNAc)1 (GlcA)1 (GlcNAc)1 (Man)1 (Rib-ol)2 (Xyl)2 (P)3 (Ser/Thr)1 <=> (GalNAc)1 (GlcA)2 (GlcNAc)1 (Man)1 (Rib-ol)2 (Xyl)2 (P)3 (Ser/Thr)1. G13097 + UDP-D-glucuronate <=> G13098 + UDP (R12298, EC 2.4.1.-). Catalysed by glycosyltransferase-like protein LARGE: large2.

Reaction sequence 38 (genes listed for only part of it)
1) Cholesterol <=> 20alpha-Hydroxycholesterol. Cholesterol + Oxygen + 2 H+ + 2 Reduced adrenal ferredoxin <=> 20alpha-Hydroxycholesterol + H2O + 2 Oxidized adrenal ferredoxin (R01454, EC 1.14.15.6). Catalysed by cholesterol monooxygenase (side-chain-cleaving): 120563763.
2) 20alpha-Hydroxycholesterol <=> 20alpha,22beta-Dihydroxycholesterol. 20alpha-Hydroxycholesterol + Oxygen + 2 Reduced adrenal ferredoxin + 2 H+ <=> 20alpha,22beta-Dihydroxycholesterol + H2O + 2 Oxidized adrenal ferredoxin (R04854, EC 1.14.15.6). Catalysed by cholesterol monooxygenase (side-chain-cleaving): 120563763.
3) From the substrate of step 1: Cholesterol <=> 22(R)-Hydroxycholesterol. Cholesterol + Oxygen + 2 Reduced adrenal ferredoxin + 2 H+ <=> 22(R)-Hydroxycholesterol + H2O + 2 Oxidized adrenal ferredoxin (R02723, EC 1.14.15.6). Catalysed by cholesterol monooxygenase (side-chain-cleaving): 120563763.
4) 22(R)-Hydroxycholesterol <=> 20alpha,22beta-Dihydroxycholesterol. 22(R)-Hydroxycholesterol + Oxygen + 2 Reduced adrenal ferredoxin + 2 H+ <=> 20alpha,22beta-Dihydroxycholesterol + H2O + 2 Oxidized adrenal ferredoxin (R04855, EC 1.14.15.6). Catalysed by cholesterol monooxygenase (side-chain-cleaving): 120563763.
5) 20alpha,22beta-Dihydroxycholesterol <=> Pregnenolone. 20alpha,22beta-Dihydroxycholesterol + Oxygen + 2 Reduced adrenal ferredoxin + 2 H+ <=> 4-Methylpentanal + Pregnenolone + 2 H2O + 2 Oxidized adrenal ferredoxin (R03933, EC 1.14.15.6). Catalysed by cholesterol monooxygenase (side-chain-cleaving): 120563763.
6) Pregnenolone <=> Progesterone. Reaction R02216.

Reaction sequence 39 (genes listed for only part of it)
1) L-Tyrosine <=> 3-(4-Hydroxyphenyl)pyruvate. L-Tyrosine + 2-Oxoglutarate <=> 3-(4-Hydroxyphenyl)pyruvate + L-Glutamate (R00734, EC 2.6.1.1, 2.6.1.5). Catalysed by tyrosine aminotransferase: tat (120564441); aspartate aminotransferase, mitochondrial: 120556085. Alternatively: L-Tyrosine + H2O + Oxygen <=> 3-(4-Hydroxyphenyl)pyruvate + Ammonia + Hydrogen peroxide (R00729, EC 1.4.3.2). Catalysed by L-amino-acid oxidase: il4i1 (120554194).
2) 3-(4-Hydroxyphenyl)pyruvate <=> Homogentisate. Reaction R02521.
3) Homogentisate <=> 4-Maleylacetoacetate. Homogentisate + Oxygen <=> 4-Maleylacetoacetate (R02519, EC 1.13.11.5). Catalysed by homogentisate 1,2-dioxygenase: hgd (120552526).
4) 4-Maleylacetoacetate <=> 4-Fumarylacetoacetate (R03181, EC 5.2.1.2). Catalysed by maleylacetoacetate isomerase: gstz1 (120549098).
5) 4-Fumarylacetoacetate <=> Acetoacetate + Fumarate. Acetoacetate + Fumarate <=> 4-Fumarylacetoacetate + H2O (R01364, EC 3.7.1.2). Catalysed by fumarylacetoacetase: fah (120556311).

Reaction sequence 40 (genes listed for only part of it)
1) Propanoyl-CoA <=> Propenoyl-CoA. Electron-transferring flavoprotein + Propanoyl-CoA <=> Reduced electron-transferring flavoprotein + Propenoyl-CoA (R04432, EC 1.3.8.1). Catalysed by butyryl-CoA dehydrogenase: acads.
2) Propenoyl-CoA <=> 3-Hydroxypropionyl-CoA. 3-Hydroxypropionyl-CoA <=> Propenoyl-CoA + H2O (R03045, EC 4.2.1.17). Catalysed by enoyl-CoA hydratase: echs1; enoyl-CoA hydratase / 3-hydroxyacyl-CoA dehydrogenase / 3,2-trans-enoyl-CoA isomerase: ehhadh; enoyl-CoA hydratase / long-chain 3-hydroxyacyl-CoA dehydrogenase: hadhab.
3) 3-Hydroxypropionyl-CoA <=> 3-Hydroxypropanoate. 3-Hydroxypropanoate + CoA <=> 3-Hydroxypropionyl-CoA + H2O (R03158, EC 3.1.2.4). Catalysed by 3-hydroxyisobutyryl-CoA hydrolase: hibch (120569935).
4) 3-Hydroxypropanoate <=> 3-Oxopropanoate. Reaction R01608.
5) 3-Oxopropanoate <=> Acetyl-CoA. 3-Oxopropanoate + CoA + NAD+ <=> Acetyl-CoA + CO2 + NADH + H+ (R00705, EC 1.2.1.18, 1.2.1.27). Catalysed by malonate-semialdehyde dehydrogenase (acetylating) / methylmalonate-semialdehyde dehydrogenase: 120547075, aldh6a1 (120549095). Alternatively: 3-Oxopropanoate + CoA + NADP+ <=> Acetyl-CoA + CO2 + NADPH + H+ (R00706, EC 1.2.1.18). Catalysed by malonate-semialdehyde dehydrogenase (acetylating) / methylmalonate-semialdehyde dehydrogenase: 120547075, aldh6a1.

Reaction sequence 41 (genes listed for only part of it)
1) UDP-glucose <=> UDP-glucuronate. UDP-glucose + H2O + 2 NAD+ <=> UDP-glucuronate + 2 NADH + 2 H+ (R00286, EC 1.1.1.22). Catalysed by UDPglucose 6-dehydrogenase: ugdh (120555614).
2) UDP-glucuronate <=> beta-D-Glucuronoside. Reaction R01383.
3) beta-D-Glucuronoside <=> D-Glucuronate. H2O + beta-D-Glucuronoside <=> D-Glucuronate + Alcohol (R01478, EC 3.2.1.31). Catalysed by klotho: kl (120543713).
4) D-Glucuronate <=> L-Gulonate. L-Gulonate + NADP+ <=> D-Glucuronate + NADPH + H+ (R01481, EC 1.1.1.2). Catalysed by alcohol dehydrogenase (NADP+): akr1a1a (120560505), akr1a1b (120566105).
5) L-Gulonate <=> 3-Dehydro-L-gulonate. L-Gulonate + NAD+ <=> 3-Dehydro-L-gulonate + NADH + H+ (R02640, EC 1.1.1.45). Catalysed by L-gulonate 3-dehydrogenase: cryl1 (120570638).
6) 3-Dehydro-L-gulonate <=> L-Xylulose. Reaction R01905.
7) L-Xylulose <=> Xylitol. Reaction R01904.
8) Xylitol <=> D-Xylulose. Reaction R01896.
9) D-Xylulose <=> D-Xylulose 5-phosphate. ATP + D-Xylulose <=> ADP + D-Xylulose 5-phosphate (R01639, EC 2.7.1.17). Catalysed by xylulokinase: xylb (120552618).

Reaction sequence 42 (genes listed for only part of it)
1) Ammonia <=> L-Glutamine. ATP + L-Glutamate + Ammonia <=> ADP + Orthophosphate + L-Glutamine (R00253, EC 6.3.1.2). Catalysed by glutamine synthetase: 120544929, glulb (120566165), glula (120568392).
2) L-Glutamine <=> Carbamoyl phosphate. 2 ATP + L-Glutamine + HCO3- + H2O <=> 2 ADP + Orthophosphate + L-Glutamate + Carbamoyl phosphate (R00575, EC 6.3.5.5). Catalysed by carbamoyl-phosphate synthase / aspartate carbamoyltransferase / dihydroorotase: cad (120546433).
3) Carbamoyl phosphate <=> L-Citrulline. Reaction R01398 (otc), as in step 1 of reaction sequence 21.
4) L-Citrulline <=> N-(L-Arginino)succinate. Reaction R01954 (ass1), as in step 2 of reaction sequence 21.
5) N-(L-Arginino)succinate <=> L-Arginine. Reaction R01086 (asl), as in step 3 of reaction sequence 21.
6) L-Arginine <=> CO2 + Ammonia. Reaction R13308.

Reaction sequence 43 (genes listed for only part of it)
1) Uracil <=> 5,6-Dihydrouracil. 5,6-Dihydrouracil + NADP+ <=> Uracil + NADPH + H+ (R00978, EC 1.3.1.2). Catalysed by dihydropyrimidine dehydrogenase (NADP+): dpydb (120569004).
2) 5,6-Dihydrouracil <=> 3-Ureidopropionate. Reaction R02269.
3) 3-Ureidopropionate <=> beta-Alanine. 3-Ureidopropionate + H2O <=> beta-Alanine + CO2 + Ammonia (R00905, EC 3.5.1.6). Catalysed by beta-ureidopropionase: upb1 (120561388).
4) New starting compound: Thymine <=> (R)-5,6-Dihydrothymine. (R)-5,6-Dihydrothymine + NADP+ <=> Thymine + NADPH + H+ (R01415, EC 1.3.1.2). Catalysed by dihydropyrimidine dehydrogenase (NADP+): dpydb.
5) (R)-5,6-Dihydrothymine <=> (R)-3-Ureidoisobutyrate. Reaction R03055.
6) (R)-3-Ureidoisobutyrate <=> (R)-3-Amino-2-methylpropanoate. (R)-3-Ureidoisobutyrate + H2O <=> (R)-3-Amino-2-methylpropanoate + CO2 + Ammonia (R04666, EC 3.5.1.6). Catalysed by beta-ureidopropionase: upb1.

Reaction sequence 44 (genes listed for only part of it)
1) (Glc)3 (GlcNAc)2 (Man)9 (Asn)1 <=> (Glc)2 (GlcNAc)2 (Man)9 (Asn)1. H2O + G00009 <=> beta-D-Glucose + G00171 (R05979, EC 3.2.1.106). Catalysed by mannosyl-oligosaccharide glucosidase: mogs (120557295).
2) (Glc)2 (GlcNAc)2 (Man)9 (Asn)1 <=> (Glc)1 (GlcNAc)2 (Man)9 (Asn)1. H2O + G00171 <=> D-Glucose + G00010 (R05980, EC 3.2.1.207). Catalysed by mannosyl-oligosaccharide alpha-1,3-glucosidase: ganabb (120566911).
3) (Glc)1 (GlcNAc)2 (Man)9 (Asn)1 <=> (GlcNAc)2 (Man)9 (Asn)1. H2O + G00010 <=> D-Glucose + G00011 (R05981, EC 3.2.1.207). Catalysed by mannosyl-oligosaccharide alpha-1,3-glucosidase: ganabb.
4) (GlcNAc)2 (Man)9 (Asn)1 <=> (GlcNAc)2 (Man)8 (Asn)1. Reaction R06722.
5) (GlcNAc)2 (Man)8 (Asn)1 <=> (GlcNAc)2 (Man)5 (Asn)1. G10694 + 3 H2O <=> G00012 + 3 D-Mannose (R12479, EC 3.2.1.113). Catalysed by mannosyl-oligosaccharide alpha-1,2-mannosidase: man1a1 (120546580), 120563126, man1a2 (120569770).

Reaction sequence 45 (genes listed for only part of it)
1) UDP-N-acetyl-alpha-D-glucosamine <=> N-Acetyl-D-mannosamine. UDP-N-acetyl-alpha-D-glucosamine + H2O <=> N-Acetyl-D-mannosamine + UDP (R00414, EC 3.2.1.183). Catalysed by bifunctional UDP-N-acetylglucosamine 2-epimerase / N-acetylmannosamine kinase: gne (120557024).
2) N-Acetyl-D-mannosamine <=> N-Acetyl-D-mannosamine 6-phosphate. ATP + N-Acetyl-D-mannosamine <=> ADP + N-Acetyl-D-mannosamine 6-phosphate (R02705, EC 2.7.1.60). Catalysed by bifunctional UDP-N-acetylglucosamine 2-epimerase / N-acetylmannosamine kinase: gne.
3) N-Acetyl-D-mannosamine 6-phosphate <=> N-Acetylneuraminate 9-phosphate. N-Acetylneuraminate 9-phosphate + Orthophosphate <=> N-Acetyl-D-mannosamine 6-phosphate + Phosphoenolpyruvate + H2O (R04435, EC 2.5.1.56, 2.5.1.57). Catalysed by sialic acid synthase: nansa (120564957).
4) N-Acetylneuraminate 9-phosphate <=> N-Acetylneuraminate. Reaction R01805.
5) N-Acetylneuraminate <=> CMP-N-acetylneuraminate. Reaction R01117.
6) CMP-N-acetylneuraminate <=> CMP-N-glycoloylneuraminate. CMP-N-acetylneuraminate + 2 Ferrocytochrome b5 + Oxygen + 2 H+ <=> CMP-N-glycoloylneuraminate + 2 Ferricytochrome b5 + H2O (R01115, EC 1.14.18.2). Catalysed by CMP-N-acetylneuraminate monooxygenase: cmah (120552981).

Reaction sequence 46 (genes listed for only part of it)
1) UMP <=> UDP. ATP + UMP <=> ADP + UDP (R00158, EC 2.7.4.14). Catalysed by UMP-CMP kinase: cmpk1 (120568079).
2) UDP <=> UTP. Reaction R00156.
3) UTP <=> CTP. ATP + UTP + Ammonia <=> ADP + Orthophosphate + CTP (R00571, EC 6.3.4.2). Catalysed by CTP synthase: 120561962, ctps1a (120571668). Alternatively: ATP + UTP + L-Glutamine + H2O <=> ADP + Orthophosphate + CTP + L-Glutamate (R00573, EC 6.3.4.2). Catalysed by CTP synthase: 120561962, ctps1a.
4) CTP <=> CDP. Reaction R00570.

Reaction sequence 47 (genes listed for only part of it)
1) L-Histidine <=> Urocanate. L-Histidine <=> Urocanate + Ammonia (R01168, EC 4.3.1.3). Catalysed by histidine ammonia-lyase: hal (120563853).
2) Urocanate <=> 4-Imidazolone-5-propanoate. 4-Imidazolone-5-propanoate <=> Urocanate + H2O (R02914, EC 4.2.1.49). Catalysed by urocanate hydratase: uroc1 (120557643).
3) 4-Imidazolone-5-propanoate <=> N-Formimino-L-glutamate. 4-Imidazolone-5-propanoate + H2O <=> N-Formimino-L-glutamate (R02288, EC 3.5.2.7). Catalysed by imidazolonepropionase: amdhd1 (120553002).
4) N-Formimino-L-glutamate <=> N-Formyl-L-glutamate. Reaction R02286.
5) N-Formyl-L-glutamate <=> L-Glutamate. Reaction R00525.

Reaction sequence 48 (genes listed for only part of it)
1) beta-D-Glucose 6-phosphate <=> D-Glucono-1,5-lactone 6-phosphate. Reaction R02736 or R10907.
2) D-Glucono-1,5-lactone 6-phosphate <=> 6-Phospho-D-gluconate. D-Glucono-1,5-lactone 6-phosphate + H2O <=> 6-Phospho-D-gluconate (R02035, EC 3.1.1.31). Catalysed by 6-phosphogluconolactonase: pgls (120574538).
3) 6-Phospho-D-gluconate <=> D-Ribulose 5-phosphate. 6-Phospho-D-gluconate + NADP+ <=> D-Ribulose 5-phosphate + CO2 + NADPH + H+ (R01528, EC 1.1.1.44). Catalysed by 6-phosphogluconate dehydrogenase: pgd (120559542). Alternatively: 6-Phospho-D-gluconate + NAD+ <=> D-Ribulose 5-phosphate + CO2 + NADH + H+ (R10221, EC 1.1.1.343). Catalysed by 6-phosphogluconate dehydrogenase: pgd.

Reaction sequence 49 (genes listed for only part of it)
1) Glycine + Lipoylprotein <=> [Protein]-S8-aminomethyldihydrolipoyllysine + CO2. Reaction R03425.
2) [Protein]-S8-aminomethyldihydrolipoyllysine + Tetrahydrofolate <=> Dihydrolipoylprotein + 5,10-Methylenetetrahydrofolate + Ammonia (R04125, EC 2.1.2.10). Catalysed by glycine cleavage system T protein (aminomethyltransferase): amt.
3) Dihydrolipoylprotein <=> Lipoylprotein. Dihydrolipoylprotein + NAD+ <=> Lipoylprotein + NADH + H+ (R03815, EC 1.8.1.4). Catalysed by dihydrolipoyl dehydrogenase: dldh.
4) From the substrate of step 2: Glycine + Tetrahydrofolate <=> Ammonia + 5,10-Methylenetetrahydrofolate. Reaction R01221 (dldh, amt, gcshb, 120563913), as in step 10 of reaction sequence 33.

Reaction sequence 50 (genes listed for only part of it)
1) Keratan sulfate <=> (Gal)2 (GlcNAc)2 (S)3. Reaction R07805.
2) (Gal)2 (GlcNAc)2 (S)3 <=> (Gal)2 (GlcNAc)2 (S)2. G01945 + H2O <=> G01977 + Sulfate (R07806, EC 3.1.6.4). Catalysed by N-acetylgalactosamine-6-sulfatase: galns (120555505).
3) (Gal)2 (GlcNAc)2 (S)2 <=> (Gal)1 (GlcNAc)2 (S)2. G01977 + H2O <=> G13073 + D-Galactose (R07807, EC 3.2.1.23). Catalysed by beta-galactosidase: glb1 (120567851).
4) (Gal)1 (GlcNAc)2 (S)2 <=> (Gal)1 (GlcNAc)2 (S)1. G13073 + H2O <=> G13074 + Sulfate (R07808, EC 3.1.6.14). Catalysed by N-acetylglucosamine-6-sulfatase: gnsa.
5) (Gal)1 (GlcNAc)2 (S)1 <=> (Gal)1 (GlcNAc)1 (S)1. Reaction R07809.

Reaction sequence 51 (genes listed for only part of it)
1) D-Fructose 6-phosphate <=> D-Glucosamine 6-phosphate. L-Glutamine + D-Fructose 6-phosphate <=> L-Glutamate + D-Glucosamine 6-phosphate (R00768, EC 2.6.1.16). Catalysed by glutamine---fructose-6-phosphate transaminase (isomerizing): 120560121, gfpt2 (120566526).
2) D-Glucosamine 6-phosphate <=> N-Acetyl-D-glucosamine 6-phosphate. Acetyl-CoA + D-Glucosamine 6-phosphate <=> CoA + N-Acetyl-D-glucosamine 6-phosphate (R02058, EC 2.3.1.4). Catalysed by glucosamine-phosphate N-acetyltransferase: gnpnat1 (120556039).
3) N-Acetyl-D-glucosamine 6-phosphate <=> N-Acetyl-alpha-D-glucosamine 1-phosphate. Reaction R08193.
4) N-Acetyl-alpha-D-glucosamine 1-phosphate <=> UDP-N-acetyl-alpha-D-glucosamine. UTP + N-Acetyl-alpha-D-glucosamine 1-phosphate <=> Diphosphate + UDP-N-acetyl-alpha-D-glucosamine (R00416, EC 2.7.7.23). Catalysed by UDP-N-acetylglucosamine/UDP-N-acetylgalactosamine diphosphorylase: uap1 (120565028).

Reaction sequence 52 (genes listed for only part of it)
1) 3-Phospho-D-glycerate <=> 3-Phosphonooxypyruvate. Reaction R01513.
2) 3-Phosphonooxypyruvate <=> O-Phospho-L-serine. O-Phospho-L-serine + 2-Oxoglutarate <=> 3-Phosphonooxypyruvate + L-Glutamate (R04173, EC 2.6.1.52). Catalysed by phosphoserine aminotransferase: psat1 (120560744).
3) O-Phospho-L-serine <=> L-Serine. O-Phospho-L-serine + H2O <=> L-Serine + Orthophosphate (R00582, EC 3.1.3.3). Catalysed by phosphoserine phosphatase: psph (120575066).

Reaction sequence 53 (genes listed for only part of it)
1) L-Glutamate <=> 4-Aminobutanoate. L-Glutamate <=> 4-Aminobutanoate + CO2 (R00261, EC 4.1.1.15). Catalysed by glutamate decarboxylase: gad2 (120551881).
2) 4-Aminobutanoate <=> Succinate semialdehyde. Reaction R01648 or R10178.
3) Succinate semialdehyde <=> Succinate. Succinate semialdehyde + NAD+ + H2O <=> Succinate + NADH + H+ (R00713, EC 1.2.1.24). Catalysed by succinate-semialdehyde dehydrogenase: aldh5a1 (120562237).

Reaction sequence 54 (genes listed for only part of it)
1) L-Methionine <=> S-Adenosyl-L-methionine. Orthophosphate + Diphosphate + S-Adenosyl-L-methionine <=> ATP + L-Methionine + H2O (R00177, EC 2.5.1.6). Catalysed by S-adenosylmethionine synthetase: mat2b (120544153), mat2al (120544910), mat2aa (120545635), mat1a (120548105), 120550766, mat2ab (120560462).
2) S-Adenosyl-L-methionine <=> S-Adenosyl-L-homocysteine. Reaction R04858.
3) S-Adenosyl-L-homocysteine <=> L-Homocysteine. S-Adenosyl-L-homocysteine + H2O <=> Adenosine + L-Homocysteine (R00192, EC 3.13.2.1). Catalysed by adenosylhomocysteinase: ahcyl2b (120553290), 120557589, ahcy (120557640), ahcyl1 (120559265).
4) L-Serine + L-Homocysteine <=> L-Cystathionine. Reaction R01290.

Reaction sequence 55 (genes listed for only part of it)
1) Putrescine <=> N-Acetylputrescine. Reaction R01156.
2) N-Acetylputrescine <=> N4-Acetylaminobutanal. N-Acetylputrescine + H2O + Oxygen <=> N4-Acetylaminobutanal + Ammonia + Hydrogen peroxide (R04025, EC 1.4.3.4). Catalysed by monoamine oxidase: maoa (120569844).
3) N4-Acetylaminobutanal <=> 4-Acetamidobutanoate. N4-Acetylaminobutanal + NAD+ + H2O <=> 4-Acetamidobutanoate + NADH + H+ (R05050, EC 1.2.1.3). Catalysed by aldehyde dehydrogenase family 9 member A1: 120563116, aldh9a1b (120568282); aldehyde dehydrogenase family 7 member A1: aldh7a1.
4) 4-Acetamidobutanoate <=> 4-Aminobutanoate. Reaction R01987.

Reaction sequence 56 (genes listed for only part of it)
1) [Protein]-L-serine <=> (Xyl)1 (Ser)1. UDP-D-xylose + [Protein]-L-serine <=> UDP + G00154 (R05925, EC 2.4.2.26). Catalysed by protein xylosyltransferase: 120561525, xylt2 (120574859).
2) (Xyl)1 (Ser)1 <=> (Gal)1 (Xyl)1 (Ser)1. UDP-D-galactose + G00154 <=> UDP + G00155 (R05926, EC 2.4.1.133). Catalysed by xylosylprotein 4-beta-galactosyltransferase: b4galt7 (120567480).
3) (Gal)1 (Xyl)1 (Ser)1 <=> (Gal)2 (Xyl)1 (Ser)1. Reaction R05927.
4) (Gal)2 (Xyl)1 (Ser)1 <=> (Gal)2 (GlcA)1 (Xyl)1 (Ser)1. Reaction R05928.

Reaction sequence 57 (genes listed for only part of it)
1) L-Glutamate <=> L-Glutamyl 5-phosphate. ATP + L-Glutamate <=> ADP + L-Glutamyl 5-phosphate (R00239, EC 2.7.2.11). Catalysed by delta-1-pyrroline-5-carboxylate synthetase: 120547848, aldh18a1 (120551588).
2) L-Glutamyl 5-phosphate <=> L-Glutamate 5-semialdehyde. L-Glutamate 5-semialdehyde + Orthophosphate + NADP+ <=> L-Glutamyl 5-phosphate + NADPH + H+ (R03313, EC 1.2.1.41). Catalysed by delta-1-pyrroline-5-carboxylate synthetase: 120547848, aldh18a1.
3) L-Glutamate 5-semialdehyde <=> (S)-1-Pyrroline-5-carboxylate. L-Glutamate 5-semialdehyde <=> (S)-1-Pyrroline-5-carboxylate + H2O (R03314). Non-enzymatic.
4) (S)-1-Pyrroline-5-carboxylate <=> L-Proline. Reaction R01251.

Reaction sequence 58 (genes listed for only part of it)
1) Propanoyl-CoA <=> (S)-Methylmalonyl-CoA. ATP + Propanoyl-CoA + HCO3- <=> ADP + Orthophosphate + (S)-Methylmalonyl-CoA (R01859, EC 6.4.1.3). Catalysed by propionyl-CoA carboxylase alpha subunit: pcca (120547809); propionyl-CoA carboxylase beta subunit: pccb (120549133).
2) (S)-Methylmalonyl-CoA <=> (R)-Methylmalonyl-CoA. Reaction R02765.
3) (R)-Methylmalonyl-CoA <=> Succinyl-CoA (R00833, EC 5.4.99.2). Catalysed by methylmalonyl-CoA mutase: mut (120546977).

Reaction sequence 59 (genes listed for only part of it)
1) D-Galactose <=> alpha-D-Galactose (R10619, EC 5.1.3.3). Catalysed by aldose 1-epimerase: galm (120547846).
2) alpha-D-Galactose <=> alpha-D-Galactose 1-phosphate. Reaction R01092.
3) alpha-D-Galactose 1-phosphate + UDP-glucose <=> UDP-alpha-D-galactose + D-Glucose 1-phosphate. Reaction R00955.
4) UDP-alpha-D-galactose <=> UDP-glucose. UDP-glucose <=> UDP-alpha-D-galactose (R00291, EC 5.1.3.2). Catalysed by UDP-glucose 4-epimerase: gale (120549043).

Reaction sequence 60 (genes listed for only part of it)
1) N-Acylsphingosine <=> Galactosylceramide. Reaction R01500.
2) Galactosylceramide <=> Sulfatide. 3'-Phosphoadenylyl sulfate + Galactosylceramide <=> Adenosine 3',5'-bisphosphate + Sulfatide (R04017, EC 2.8.2.11). Catalysed by galactosylceramide sulfotransferase: gal3st1a (120560146).
3) New starting compound: 1-Alkyl-2-acylglycerol <=> Galactosyl-1-alkyl-2-acylglycerol. Reaction R10804.
4) Galactosyl-1-alkyl-2-acylglycerol <=> Seminolipid. 3'-Phosphoadenylyl sulfate + Galactosyl-1-alkyl-2-acylglycerol <=> Adenosine 3',5'-bisphosphate + Seminolipid (R10805, EC 2.8.2.11). Catalysed by galactosylceramide sulfotransferase: gal3st1a.

Reaction sequence 61 (genes listed for only part of it)
1) Lactosylceramide <=> GM3. Reaction R05937.
2) GM3 <=> GD3. CMP-N-acetylneuraminate + GM3 <=> CMP + GD3 (R05940, EC 2.4.3.8). Catalysed by alpha-N-acetylneuraminate alpha-2,8-sialyltransferase (sialyltransferase 8A): st8sia1 (120553372).
3) GD3 <=> GT3. CMP-N-acetylneuraminate + GD3 <=> CMP + GT3 (R05947, EC 2.4.3.8). Catalysed by alpha-N-acetyl-neuraminate alpha-2,8-sialyltransferase (sialyltransferase 8E): st8sia5 (120545390); alpha-N-acetylneuraminate alpha-2,8-sialyltransferase (sialyltransferase 8A): st8sia1.

Reaction sequence 62
1) Starch <=> D-Glucose 1-phosphate. Starch + Orthophosphate <=> Amylose + D-Glucose 1-phosphate (R02111, EC 2.4.1.1). Catalysed by glycogen debranching enzyme: 120568216.
2) D-Glucose 1-phosphate <=> D-Glucose 6-phosphate (R08639, EC 5.4.2.2). Catalysed by phosphoglucomutase: pgm1, 120567626.

Reaction sequence 63 (genes listed for only part of it)
1) GMP <=> Guanosine. GMP + H2O <=> Guanosine + Orthophosphate (R01227, EC 3.1.3.5). Catalysed by 5'-nucleotidase: nt5c2l1 (120545905), nt5c1bb (120546348), nt5c2a (120547723), 120548707, nt5c2b (120548974), 120550941, nt5c1aa (120571103).
2) Guanosine <=> Guanine. Reaction R02147.
3) Guanine <=> Xanthine. Guanine + H2O <=> Xanthine + Ammonia (R01676, EC 3.5.4.3). Catalysed by guanine deaminase: gda (120560678).
4) Xanthine <=> Urate. Reaction R02103 or R02107.

Further reactions
  Cholesterol <=> 7alpha-Hydroxycholesterol. Cholesterol + Oxygen + [Reduced NADPH---hemoprotein reductase] <=> 7alpha-Hydroxycholesterol + [Oxidized NADPH---hemoprotein reductase] + H2O (R01463, EC 1.14.14.23). Catalysed by cholesterol 7alpha-monooxygenase: cyp7a1 (120567605).
  (25R)-3alpha,7alpha,12alpha-Trihydroxy-5beta-cholestan-26-oyl-CoA <=> (25S)-3alpha,7alpha,12alpha-Trihydroxy-5beta-cholestan-26-oyl-CoA (R08734, EC 5.1.99.4). Catalysed by alpha-methylacyl-CoA racemase: amacr (120545483).
  3alpha,7alpha,12alpha-Trihydroxy-5beta-24-oxocholestanoyl-CoA <=> Choloyl-CoA. Propanoyl-CoA + Choloyl-CoA <=> CoA + 3alpha,7alpha,12alpha-Trihydroxy-5beta-24-oxocholestanoyl-CoA (R03719, EC 2.3.1.176). Catalysed by sterol carrier protein 2: scp2a (120568528).
  (25R)-3alpha,7alpha-Dihydroxy-5beta-cholestanoyl-CoA <=> (25S)-3alpha,7alpha-Dihydroxy-5beta-cholestanoyl-CoA (R08739, EC 5.1.99.4). Catalysed by alpha-methylacyl-CoA racemase: amacr.
  3alpha,7alpha-Dihydroxy-5beta-24-oxocholestanoyl-CoA <=> Chenodeoxycholoyl-CoA. Propanoyl-CoA + Chenodeoxycholoyl-CoA <=> CoA + 3alpha,7alpha-Dihydroxy-5beta-24-oxocholestanoyl-CoA (R04811, EC 2.3.1.176). Catalysed by sterol carrier protein 2: scp2a.
  4alpha-Methyl-5alpha-ergosta-8,14,24(28)-trien-3beta-ol <=> 4alpha-Methylfecosterol. 4alpha-Methyl-5alpha-ergosta-8,14,24(28)-trien-3beta-ol + NADPH + H+ <=> 4alpha-Methylfecosterol + NADP+ (R07483, EC 1.3.1.70). Catalysed by Delta14-sterol reductase: tm7sf2.
  4alpha-Methylfecosterol <=> 24-Methylenelophenol (R07484, EC 5.3.3.5). Catalysed by cholestenol Delta-isomerase: 120558908.
  Delta7-Avenasterol <=> 5-Dehydroavenasterol. Delta7-Avenasterol + 2 Ferrocytochrome b5 + Oxygen + 2 H+ <=> 5-Dehydroavenasterol + 2 Ferricytochrome b5 + 2 H2O (R07486, EC 1.14.19.20). Catalysed by Delta7-sterol 5-desaturase: 120544618.
  Isofucosterol <=> beta-Sitosterol. Isofucosterol + NADPH + H+ <=> beta-Sitosterol + NADP+ (R07488, EC 1.3.1.-). Catalysed by Delta24-sterol reductase: dhcr24.
  Episterol <=> 5-Dehydroepisterol. Episterol + 2 Ferrocytochrome b5 + Oxygen + 2 H+ <=> 5-Dehydroepisterol + 2 Ferricytochrome b5 + 2 H2O (R07491, EC 1.14.19.20). Catalysed by Delta7-sterol 5-desaturase: 120544618.
  24-Methylenecholesterol <=> Campesterol. 24-Methylenecholesterol + NADPH + H+ <=> Campesterol + NADP+ (R07493, EC 1.3.1.-). Catalysed by Delta24-sterol reductase: dhcr24.
  (3S)-Citramalyl-CoA <=> Acetyl-CoA + Pyruvate (R00237, EC 4.1.3.25). Catalysed by (S)-citramalyl-CoA lyase: clybl (120570419).
  3-Oxo-OPC8-CoA <=> OPC6-CoA. OPC6-CoA + Acetyl-CoA <=> CoA + 3-Oxo-OPC8-CoA (R07891, EC 2.3.1.16). Catalysed by acetyl-CoA acyltransferase 1: acaa1.
  3-Oxo-OPC6-CoA <=> OPC4-CoA. OPC4-CoA + Acetyl-CoA <=> CoA + 3-Oxo-OPC6-CoA (R07895, EC 2.3.1.16). Catalysed by acetyl-CoA acyltransferase 1: acaa1.
  3-Oxo-OPC4-CoA <=> (+)-7-Isojasmonic acid CoA. (+)-7-Isojasmonic acid CoA + Acetyl-CoA <=> CoA + 3-Oxo-OPC4-CoA (R07899, EC 2.3.1.16). Catalysed by acetyl-CoA acyltransferase 1: acaa1.
  Citrate <=> Acetyl-CoA. ATP + Citrate + CoA <=> ADP + Orthophosphate + Acetyl-CoA + Oxaloacetate (R00352, EC 2.3.3.8). Catalysed by ATP citrate (pro-S)-lyase: aclyb (120551607), aclya (120574939).
  2-Oxoglutarate <=> L-Glutamate. L-Glutamate + NADP+ + H2O <=> 2-Oxoglutarate + Ammonia + NADPH + H+ (R00248, EC 1.4.1.3). Catalysed by glutamate dehydrogenase (NAD(P)+): glud1b (120550880).
  D-Erythrose 4-phosphate + Glycerone phosphate <=> Sedoheptulose 1,7-bisphosphate. Sedoheptulose 1,7-bisphosphate <=> Glycerone phosphate + D-Erythrose 4-phosphate (R01829, EC 4.1.2.13). Catalysed by fructose-bisphosphate aldolase, class I: aldocb, aldoca, aldoab, aldob, 120574257.
  D-Ribose 5-phosphate <=> D-Ribulose 5-phosphate (R01056, EC 5.3.1.6). Catalysed by ribose 5-phosphate isomerase A: rpia (120549530).
  7,8-Dihydroneopterin 3'-triphosphate <=> 7,8-Dihydroneopterin. 7,8-Dihydroneopterin 3'-triphosphate + 3 H2O <=> 7,8-Dihydroneopterin + 3 Orthophosphate (R04620, EC 3.1.3.1). Catalysed by alkaline phosphatase: alpl (120557083), alpi.1 (120565023).
  Dihydrofolate <=> Tetrahydrofolate. Tetrahydrofolate + NAD+ <=> Dihydrofolate + NADH + H+ (R00936, EC 1.5.1.3). Catalysed by dihydrofolate reductase: dhfr (120558585).
  Dihydrofolate <=> Tetrahydrofolate. Tetrahydrofolate + NADP+ <=> Dihydrofolate + NADPH + H+ (R00939, EC 1.5.1.3). Catalysed by dihydrofolate reductase: dhfr.
  S-Adenosyl-L-methionine <=> S-Adenosylmethioninamine. S-Adenosyl-L-methionine + H+ <=> S-Adenosylmethioninamine + CO2 (R00178, EC 4.1.1.50). Catalysed by S-adenosylmethionine decarboxylase: amd1 (120546976).
  S-Methyl-5-thio-D-ribose 1-phosphate <=> S-Methyl-5-thio-D-ribulose 1-phosphate (R04420, EC 5.3.1.23). Catalysed by methylthioribose-1-phosphate isomerase: mri1 (120561004).
  S-Methyl-5-thio-D-ribulose 1-phosphate <=> 2,3-Diketo-5-methylthiopentyl-1-phosphate. S-Methyl-5-thio-D-ribulose 1-phosphate <=> 2,3-Diketo-5-methylthiopentyl-1-phosphate + H2O (R07392, EC 4.2.1.109). Catalysed by methylthioribulose-1-phosphate dehydratase: 120556255.
  1,2-Dihydroxy-5-(methylthio)pent-1-en-3-one <=> 4-Methylthio-2-oxobutanoic acid. 1,2-Dihydroxy-5-(methylthio)pent-1-en-3-one + Oxygen <=> 4-Methylthio-2-oxobutanoic acid + Formate (R07364, EC 1.13.11.54). Catalysed by 1,2-dihydroxy-3-keto-5-methylthiopentene dioxygenase: adi1 (120549026).
  4-Methylthio-2-oxobutanoic acid <=> L-Methionine. 4-Methylthio-2-oxobutanoic acid + L-Glutamate <=> L-Methionine + 2-Oxoglutarate (R07396, EC 2.6.1.5). Catalysed by tyrosine aminotransferase: tat.
  (S)-3-Hydroxy-3-methylglutaryl-CoA <=> (R)-Mevalonate. (R)-Mevalonate + CoA + 2 NADP+ <=> (S)-3-Hydroxy-3-methylglutaryl-CoA + 2 NADPH + 2 H+ (R02082, EC 1.1.1.34). Catalysed by hydroxymethylglutaryl-CoA reductase (NADPH): 120545781, hmgcra (120561365).
  L-Glutamate <=> L-Glutamyl-tRNA(Glu). tRNA(Glu) + L-Glutamate + ATP <=> L-Glutamyl-tRNA(Glu) + Diphosphate + AMP (R05578, EC 6.1.1.17). Catalysed by glutamyl-tRNA synthetase: ears2 (120558544); bifunctional glutamyl/prolyl-tRNA synthetase: eprs1 (120555209).
  Malonyl-[acp] methyl ester <=> 3-Ketoglutaryl-[acp] methyl ester. Malonyl-[acp] methyl ester + Malonyl-[acyl-carrier protein] <=> 3-Ketoglutaryl-[acp] methyl ester + CO2 + Acyl-carrier protein (R10115, EC 2.3.1.179). Catalysed by 3-oxoacyl-[acyl-carrier-protein] synthase II: oxsm.
  Glutaryl-[acp] methyl ester <=> 3-Ketopimeloyl-[acp] methyl ester. Glutaryl-[acp] methyl ester + Malonyl-[acyl-carrier protein] <=> 3-Ketopimeloyl-[acp] methyl ester + CO2 + Acyl-carrier protein (R10119, EC 2.3.1.179). Catalysed by 3-oxoacyl-[acyl-carrier-protein] synthase II: oxsm.
  Dodecanoyl-[acyl-carrier protein] <=> Dodecanoic acid. Dodecanoyl-[acyl-carrier protein] + H2O <=> Acyl-carrier protein + Dodecanoic acid (R04014, EC 3.1.2.21). Catalysed by medium-chain acyl-[acyl-carrier-protein] hydrolase: olah (120571466).
  Uridine <=> alpha-D-Ribose 1-phosphate. Uridine + Orthophosphate <=> Uracil + alpha-D-Ribose 1-phosphate (R01876, EC 2.4.2.3). Catalysed by uridine phosphorylase: upp1 (120562865), upp2 (120570320).
  Riboflavin <=> FMN. ATP + Riboflavin <=> ADP + FMN (R00549, EC 2.7.1.26). Catalysed by riboflavin kinase: rfk (120561430).
  FMN <=> FAD. ATP + FMN <=> Diphosphate + FAD (R00161, EC 2.7.7.2). Catalysed by FAD synthetase: flad1 (120563117).
  1-Phosphatidyl-D-myo-inositol <=> (GlcNAc)1 (Ino-P)1. UDP-N-acetyl-D-glucosamine + 1-Phosphatidyl-D-myo-inositol <=> UDP + G00143 (R05916, EC 2.4.1.198). Catalysed by phosphatidylinositol N-acetylglucosaminyltransferase subunit A: piga (120570495); phosphatidylinositol N-acetylglucosaminyltransferase subunit H: pigh (120546340); phosphatidylinositol N-acetylglucosaminyltransferase subunit C: pigc (120565032); phosphatidylinositol N-acetylglucosaminyltransferase subunit Q: pigq (120573802); phosphatidylinositol N-acetylglucosaminyltransferase subunit P: pigp (120551126).
  (GlcN)1 (Ino(acyl)-P)1 (Man)1 <=> (GlcN)1 (Ino(acyl)-P)1 (Man)2. G00146 + Dolichyl phosphate D-mannose <=> G13128 + Dolichyl phosphate (R12350, EC 2.4.1.-). Catalysed by GPI mannosyltransferase 2: pigv (120562059).
  (GlcN)1 (Ino(acyl)-P)1 (Man)2 <=> (GlcN)1 (Ino(acyl)-P)1 (Man)2 (EtN)1 (P)1. G13128 + Phosphatidylethanolamine <=> G00148 + 1,2-Diacyl-sn-glycerol (R12351, EC 2.7.-.-). Catalysed by GPI ethanolamine phosphate transferase 1: pign (120552107).
  (GlcN)1 (Ino(acyl)-P)1 (Man)2 (EtN)1 (P)1 <=> (GlcN)1 (Ino(acyl)-P)1 (Man)3 (EtN)1 (P)1. Dolichyl phosphate D-mannose + G00148 <=> Dolichyl phosphate + G00149 (R05922, EC 2.4.1.-). Catalysed by GPI mannosyltransferase 3: pigb (120555575).
  (GlcN)1 (Ino(acyl)-P)1 (Man)3 (EtN)1 (P)1 <=> (GlcN)1 (Ino(acyl)-P)1 (Man)3 (EtN)2 (P)2. Phosphatidylethanolamine + G00149 <=> 1,2-Diacyl-sn-glycerol + G13044 (R08107, EC 2.7.-.-). Catalysed by GPI ethanolamine phosphate transferase 2/3 subunit F: pigf (120551810).
  (GlcN)1 (Ino(acyl)-P)1 (Man)3 (EtN)2 (P)2 <=> (GlcN)1 (Ino(acyl)-P)1 (Man)3 (EtN)3 (P)3. Phosphatidylethanolamine + G13044 <=> 1,2-Diacyl-sn-glycerol + G13152 (R12702, EC 2.7.-.-). Catalysed by GPI ethanolamine phosphate transferase 2/3 subunit F: pigf; ethanolamine phosphate transferase 2 subunit G: pigg (120566781).
  4-Hydroxybenzoate + all-trans-Polyprenyl diphosphate <=> 4-Hydroxy-3-polyprenylbenzoate. all-trans-Polyprenyl diphosphate + 4-Hydroxybenzoate <=> 4-Hydroxy-3-polyprenylbenzoate + Diphosphate (R05000, EC 2.5.1.39). Catalysed by 4-hydroxybenzoate polyprenyltransferase: coq2 (120560358).
  L-Cystathionine <=> L-Homocysteine. L-Cystathionine + H2O <=> L-Homocysteine + Ammonia + Pyruvate (R01286, EC 4.4.1.13). Catalysed by kynurenine---oxoglutarate transaminase / cysteine-S-conjugate beta-lyase / glutamine---phenylpyruvate transaminase: kyat1 (120546061), 120565715.
  Cob(II)yrinate a,c diamide <=> Adenosyl cobyrinate a,c diamide. 2 ATP + 2 Cob(II)yrinate a,c diamide + [Reduced NADPH---hemoprotein reductase] <=> 2 Triphosphate + 2 Adenosyl cobyrinate a,c diamide + [Oxidized NADPH---hemoprotein reductase] (R12184, EC 2.5.1.17). Catalysed by cob(I)alamin adenosyltransferase: mmab (120560130).
  5-Carboxy-2-pentenoyl-CoA <=> (3S)-3-Hydroxyadipyl-CoA. 5-Carboxy-2-pentenoyl-CoA + H2O <=> (3S)-3-Hydroxyadipyl-CoA (R06942, EC 4.2.1.17). Catalysed by enoyl-CoA hydratase: echs1; enoyl-CoA hydratase / 3-hydroxyacyl-CoA dehydrogenase / 3,2-trans-enoyl-CoA isomerase: ehhadh; enoyl-CoA hydratase / long-chain 3-hydroxyacyl-CoA dehydrogenase: hadhab.

Name of this pathway: Metabolic pathways - Perca fluviatilis (European perch)
KEGG pathway pflt01100
